ModelinRefCondition_sqdg161_c (bgoli/cbmpy-dev): Lipopolysaccharide Biosynthesis / Recycling
Organism: an organism or community that the file does not name
5 reactions.
The model file names no subsystems; reactions are grouped by the subsystem or pathway that their identifiers have in BiGG, VMH, KEGG or MetaCyc, so a group may be only a fragment of its pathway.

1. UDP-N-acetylglucosamine acyltransferase (UAGAAT), EC 2.3.1.129
   (R)-3-Hydroxytetradecanoyl-[acyl-carrier protein] + UDP-N-acetyl-D-glucosamine <-> acyl carrier protein + UDP-3-O-(3-hydroxytetradecanoyl)-N-acetylglucosamine  (cytosol)

2. UDP-3-O-acetylglucosamine deacetylase (UHGADA), EC 3.5.1.108
   H2O + UDP-3-O-(3-hydroxytetradecanoyl)-N-acetylglucosamine -> Acetate + UDP-3-O-(3-hydroxytetradecanoyl)-D-glucosamine  (cytosol)

3. UDP-3-O-(3-hydroxymyristoyl)glucosamine acyltransferase (U23GAAT), EC 2.3.1.191
   (R)-3-Hydroxytetradecanoyl-[acyl-carrier protein] + UDP-3-O-(3-hydroxytetradecanoyl)-D-glucosamine -> H+ + acyl carrier protein + UDP-2,3-bis(3-hydroxytetradecanoyl)glucosamine  (cytosol)

4. UDP-sugar hydrolase (USHD), EC 3.6.1.54
   H2O + UDP-2,3-bis(3-hydroxytetradecanoyl)glucosamine -> 2 H+ + 2,3-Bis(3-hydroxytetradecanoyl)-beta-D-glucosaminyl 1-phosphate + UMP  (cytosol)

5. Lipid A disaccaride synthase (LPADSS), EC 2.4.1.182
   2,3-Bis(3-hydroxytetradecanoyl)-beta-D-glucosaminyl 1-phosphate + UDP-2,3-bis(3-hydroxytetradecanoyl)glucosamine -> H+ + UDP + Lipid A Disaccharide  (cytosol)